Vitamin B2 metabolism in Lactobacillus paracasei UW1
Subsystem of AGORA2 Lactobacillus paracasei UW1, a genome-scale metabolic model of Lactobacillus paracasei UW1, version 2.01. It holds 4 reactions and 4 genes.
Reactions are grouped by the subsystem they have in other AGORA2 strains.

1. Ferroxidase (FERO), EC 1.16.3.1
   4 Fe2+ + 4 H+ + O2 → 4 Fe3+ + 2 H2O  (cytoplasm)
   Genes: LCAUW1_RS12755

2. GTP diphosphokinase (GTPDPK), EC 2.7.6.5
   ATP + GTP → AMP + Guanosine 3-diphosphate 5-triphosphate + H+  (cytoplasm)
   Genes: LCAUW1_RS06275 or WP_003598823.1

3. Riboflavin Kinase (RBFK), EC 2.7.1.26
   ATP + Riboflavin → ADP + FMN + H+  (cytoplasm)
   Genes: 1051660.3.1600_17_19.peg

4. FMN Adenylyltransferase (FMNAT), EC 2.7.7.2
   ATP + FMN + H+ → FAD + Diphosphate  (cytoplasm)
   Genes: 1051660.3.1600_17_19.peg

Genes: LCAUW1_RS12755, 1051660.3.1600_17_19.peg, LCAUW1_RS06275, WP_003598823.1